A KEGG organism pathway
Organism: Corynebacterium amycolatum (Prokaryotes > Bacteria > Actinomycetota > Corynebacterium) (part 1 of 2)
Derived from the reference map by orthology, which does not show that the pathway is active here.

[Reaction sequence 1]
1. Pyruvate <=> (S)-2-Acetolactate. (S)-2-Acetolactate + CO2 <=> 2 Pyruvate (R00226, EC 2.2.1.6). Catalysed by acetolactate synthase I/II/III large subunit: I6I65_01005, I6I65_04135; acetolactate synthase I/III small subunit: ilvN (I6I65_01010).
2. (S)-2-Acetolactate <=> 3-Hydroxy-3-methyl-2-oxobutanoic acid (R05071, EC 1.1.1.86). Catalysed by ketol-acid reductoisomerase: ilvC (I6I65_01015).
3. 3-Hydroxy-3-methyl-2-oxobutanoic acid <=> (R)-2,3-Dihydroxy-3-methylbutanoate. (R)-2,3-Dihydroxy-3-methylbutanoate + NADP+ <=> 3-Hydroxy-3-methyl-2-oxobutanoic acid + NADPH + H+ (R04440, EC 1.1.1.86). Catalysed by ketol-acid reductoisomerase: ilvC.
* Alternative to steps 2-3: (S)-2-Acetolactate => (R)-2,3-Dihydroxy-3-methylbutanoate. (R)-2,3-Dihydroxy-3-methylbutanoate + NADP+ <=> (S)-2-Acetolactate + NADPH + H+ (R04439, EC 1.1.1.86). Catalysed by ketol-acid reductoisomerase: ilvC.
4. (R)-2,3-Dihydroxy-3-methylbutanoate <=> 3-Methyl-2-oxobutanoic acid. (R)-2,3-Dihydroxy-3-methylbutanoate <=> 3-Methyl-2-oxobutanoic acid + H2O (R04441, EC 4.2.1.9). Catalysed by dihydroxy-acid dehydratase: ilvD (I6I65_00990).
5. 3-Methyl-2-oxobutanoic acid <=> L-Valine. L-Valine + 2-Oxoglutarate <=> 3-Methyl-2-oxobutanoic acid + L-Glutamate (R01214, EC 2.6.1.42). Catalysed by branched-chain amino acid aminotransferase: I6I65_04020.
6. New starting compound: 2-Oxobutanoate <=> (S)-2-Aceto-2-hydroxybutanoate. Pyruvate + 2-Oxobutanoate <=> (S)-2-Aceto-2-hydroxybutanoate + CO2 (R08648, EC 2.2.1.6). Catalysed by acetolactate synthase I/II/III large subunit: I6I65_01005, I6I65_04135; acetolactate synthase I/III small subunit: ilvN.
7. (S)-2-Aceto-2-hydroxybutanoate <=> (R)-3-Hydroxy-3-methyl-2-oxopentanoate (R05069, EC 1.1.1.86). Catalysed by ketol-acid reductoisomerase: ilvC.
8. (R)-3-Hydroxy-3-methyl-2-oxopentanoate <=> (R)-2,3-Dihydroxy-3-methylpentanoate. (R)-2,3-Dihydroxy-3-methylpentanoate + NADP+ <=> (R)-3-Hydroxy-3-methyl-2-oxopentanoate + NADPH + H+ (R05068, EC 1.1.1.86). Catalysed by ketol-acid reductoisomerase: ilvC.
9. (R)-2,3-Dihydroxy-3-methylpentanoate <=> (S)-3-Methyl-2-oxopentanoic acid. (R)-2,3-Dihydroxy-3-methylpentanoate <=> (S)-3-Methyl-2-oxopentanoic acid + H2O (R05070, EC 4.2.1.9). Catalysed by dihydroxy-acid dehydratase: ilvD.
10. (S)-3-Methyl-2-oxopentanoic acid <=> L-Isoleucine. L-Isoleucine + 2-Oxoglutarate <=> (S)-3-Methyl-2-oxopentanoic acid + L-Glutamate (R02199, EC 2.6.1.42). Catalysed by branched-chain amino acid aminotransferase: I6I65_04020.

[Reaction sequence 2]
1. 5-Phospho-alpha-D-ribose 1-diphosphate <=> 1-(5-Phospho-D-ribosyl)-ATP. 1-(5-Phospho-D-ribosyl)-ATP + Diphosphate <=> ATP + 5-Phospho-alpha-D-ribose 1-diphosphate (R01071, EC 2.4.2.17). Catalysed by ATP phosphoribosyltransferase: I6I65_02680.
2. 1-(5-Phospho-D-ribosyl)-ATP <=> Phosphoribosyl-AMP. 1-(5-Phospho-D-ribosyl)-ATP + H2O <=> Phosphoribosyl-AMP + Diphosphate (R04035, EC 3.6.1.31). Catalysed by phosphoribosyl-ATP pyrophosphohydrolase: I6I65_02675.
3. Phosphoribosyl-AMP <=> 5-(5-Phospho-D-ribosylaminoformimino)-1-(5-phosphoribosyl)-imidazole-4-carboxamide. Phosphoribosyl-AMP + H2O <=> 5-(5-Phospho-D-ribosylaminoformimino)-1-(5-phosphoribosyl)-imidazole-4-carboxamide (R04037, EC 3.5.4.19). Catalysed by phosphoribosyl-AMP cyclohydrolase: hisI (I6I65_03500).
4. 5-(5-Phospho-D-ribosylaminoformimino)-1-(5-phosphoribosyl)-imidazole-4-carboxamide <=> N-(5'-Phospho-D-1'-ribulosylformimino)-5-amino-1-(5''-phospho-D-ribosyl)-4-imidazolecarboxamide (R04640, EC 5.3.1.16). Catalysed by phosphoribosyl isomerase A: priA (I6I65_03515).
5. N-(5'-Phospho-D-1'-ribulosylformimino)-5-amino-1-(5''-phospho-D-ribosyl)-4-imidazolecarboxamide <=> D-erythro-1-(Imidazol-4-yl)glycerol 3-phosphate. N-(5'-Phospho-D-1'-ribulosylformimino)-5-amino-1-(5''-phospho-D-ribosyl)-4-imidazolecarboxamide + L-Glutamine <=> D-erythro-1-(Imidazol-4-yl)glycerol 3-phosphate + 1-(5'-Phosphoribosyl)-5-amino-4-imidazolecarboxamide + L-Glutamate (R04558, EC 4.3.2.10). Catalysed by imidazole glycerol-phosphate synthase subunit HisF: hisF (I6I65_03505); imidazole glycerol-phosphate synthase subunit HisH: hisH (I6I65_03520).
6. D-erythro-1-(Imidazol-4-yl)glycerol 3-phosphate <=> 3-(Imidazol-4-yl)-2-oxopropyl phosphate. D-erythro-1-(Imidazol-4-yl)glycerol 3-phosphate <=> 3-(Imidazol-4-yl)-2-oxopropyl phosphate + H2O (R03457, EC 4.2.1.19). Catalysed by imidazoleglycerol-phosphate dehydratase: hisB (I6I65_03545).
7. 3-(Imidazol-4-yl)-2-oxopropyl phosphate <=> L-Histidinol phosphate. L-Histidinol phosphate + 2-Oxoglutarate <=> 3-(Imidazol-4-yl)-2-oxopropyl phosphate + L-Glutamate (R03243, EC 2.6.1.9). Catalysed by histidinol-phosphate aminotransferase: I6I65_03550, I6I65_04200, I6I65_08095.
8. L-Histidinol phosphate <=> L-Histidinol. L-Histidinol phosphate + H2O <=> L-Histidinol + Orthophosphate (R03013, EC 3.1.3.15). Catalysed by histidinol-phosphatase: hisN (I6I65_05050).
9. L-Histidinol <=> L-Histidinal. L-Histidinol + NAD+ <=> L-Histidinal + NADH + H+ (R03012, EC 1.1.1.23). Catalysed by histidinol dehydrogenase: hisD (I6I65_03555).
10. L-Histidinal <=> L-Histidine. L-Histidinal + H2O + NAD+ <=> L-Histidine + NADH + H+ (R01163, EC 1.1.1.23). Catalysed by histidinol dehydrogenase: hisD.

[Reaction sequence 3]
1. L-Glutamyl-tRNA(Glu) <=> (S)-4-Amino-5-oxopentanoate. L-Glutamyl-tRNA(Glu) + NADPH + H+ <=> (S)-4-Amino-5-oxopentanoate + tRNA(Glu) + NADP+ (R04109, EC 1.2.1.70). Catalysed by glutamyl-tRNA reductase: I6I65_08930.
2. (S)-4-Amino-5-oxopentanoate <=> 5-Aminolevulinate. 5-Aminolevulinate <=> (S)-4-Amino-5-oxopentanoate (R02272, EC 5.4.3.8). Catalysed by glutamate-1-semialdehyde 2,1-aminomutase: hemL (I6I65_08965).
3. 5-Aminolevulinate <=> Porphobilinogen. 2 5-Aminolevulinate <=> Porphobilinogen + 2 H2O (R00036, EC 4.2.1.24). Catalysed by porphobilinogen synthase: hemB (I6I65_08945).
4. Porphobilinogen <=> Hydroxymethylbilane. 4 Porphobilinogen + H2O <=> Hydroxymethylbilane + 4 Ammonia (R00084, EC 2.5.1.61). Catalysed by hydroxymethylbilane synthase: hemC (I6I65_08935).
5. Hydroxymethylbilane <=> Uroporphyrinogen III. Hydroxymethylbilane <=> Uroporphyrinogen III + H2O (R03165, EC 4.2.1.75). Catalysed by uroporphyrinogen III methyltransferase / synthase: I6I65_08940.
6. Uroporphyrinogen III <=> Precorrin 2. 2 S-Adenosyl-L-methionine + Uroporphyrinogen III <=> 2 S-Adenosyl-L-homocysteine + Precorrin 2 (R03194, EC 2.1.1.107). Catalysed by uroporphyrin-III C-methyltransferase / precorrin-2 dehydrogenase / sirohydrochlorin ferrochelatase: cobA (I6I65_01515); uroporphyrinogen III methyltransferase / synthase: I6I65_08940.
7. Precorrin 2 <=> Sirohydrochlorin. Precorrin 2 + NAD+ <=> Sirohydrochlorin + NADH + H+ (R03947, EC 1.3.1.76). Catalysed by uroporphyrin-III C-methyltransferase / precorrin-2 dehydrogenase / sirohydrochlorin ferrochelatase: cobA.
8. Sirohydrochlorin <=> Siroheme. Siroheme + 2 H+ <=> Fe2+ + Sirohydrochlorin (R02864, EC 4.99.1.4). Catalysed by uroporphyrin-III C-methyltransferase / precorrin-2 dehydrogenase / sirohydrochlorin ferrochelatase: cobA.

[Reaction sequence 4]
1. Acetyl-CoA <=> Acetoacetyl-CoA. 2 Acetyl-CoA <=> CoA + Acetoacetyl-CoA (R00238, EC 2.3.1.9). Catalysed by acetyl-CoA C-acetyltransferase: I6I65_05780, I6I65_06835, I6I65_09950.
2. Acetoacetyl-CoA + Acetyl-CoA <=> (S)-3-Hydroxy-3-methylglutaryl-CoA. (S)-3-Hydroxy-3-methylglutaryl-CoA + CoA <=> Acetyl-CoA + H2O + Acetoacetyl-CoA (R01978, EC 2.3.3.10). Catalysed by hydroxymethylglutaryl-CoA synthase: I6I65_09560.
3. (S)-3-Hydroxy-3-methylglutaryl-CoA <=> (R)-Mevalonate. (R)-Mevalonate + CoA + 2 NADP+ <=> (S)-3-Hydroxy-3-methylglutaryl-CoA + 2 NADPH + 2 H+ (R02082, EC 1.1.1.34). Catalysed by hydroxymethylglutaryl-CoA reductase (NADPH): I6I65_09555.
4. (R)-Mevalonate <=> (R)-5-Phosphomevalonate. ATP + (R)-Mevalonate <=> ADP + (R)-5-Phosphomevalonate (R02245, EC 2.7.1.36). Catalysed by mevalonate kinase: mvk (I6I65_09540).
5. (R)-5-Phosphomevalonate <=> (R)-5-Diphosphomevalonate. ATP + (R)-5-Phosphomevalonate <=> ADP + (R)-5-Diphosphomevalonate (R03245, EC 2.7.4.2). Catalysed by phosphomevalonate kinase: I6I65_09550.
6. (R)-5-Diphosphomevalonate <=> Isopentenyl diphosphate. ATP + (R)-5-Diphosphomevalonate <=> ADP + Orthophosphate + Isopentenyl diphosphate + CO2 (R01121, EC 4.1.1.33). Catalysed by diphosphomevalonate decarboxylase: mvaD (I6I65_09545).
7. Isopentenyl diphosphate <=> Dimethylallyl diphosphate (R01123, EC 5.3.3.2). Catalysed by isopentenyl-diphosphate Delta-isomerase: idi (I6I65_09535).

[Reaction sequence 5]
1. Acetyl-CoA + Oxaloacetate <=> Citrate. Citrate + CoA <=> Acetyl-CoA + H2O + Oxaloacetate (R00351, EC 2.3.3.1). Catalysed by citrate synthase: I6I65_05465.
2. Citrate <=> cis-Aconitate. Citrate <=> cis-Aconitate + H2O (R01325, EC 4.2.1.3). Catalysed by aconitate hydratase: acnA (I6I65_02530).
3. cis-Aconitate <=> Isocitrate. Isocitrate <=> cis-Aconitate + H2O (R01900, EC 4.2.1.3). Catalysed by aconitate hydratase: acnA.
4. Isocitrate <=> Glyoxylate. Isocitrate <=> Succinate + Glyoxylate (R00479, EC 4.1.3.1). Catalysed by isocitrate/methylisocitrate lyase: aceA (I6I65_08790).
5. Acetyl-CoA + Glyoxylate <=> (S)-Malate. (S)-Malate + CoA <=> Acetyl-CoA + H2O + Glyoxylate (R00472, EC 2.3.3.9). Catalysed by malate synthase: I6I65_08795.
6. (S)-Malate <=> Oxaloacetate. (S)-Malate + NAD+ <=> Oxaloacetate + NADH + H+ (R00342, EC 1.1.1.37). Catalysed by malate dehydrogenase: I6I65_10870.

[Reaction sequence 6]
1. L-Aspartate <=> 4-Phospho-L-aspartate. ATP + L-Aspartate <=> ADP + 4-Phospho-L-aspartate (R00480, EC 2.7.2.4). Catalysed by aspartate kinase: I6I65_08365.
2. 4-Phospho-L-aspartate <=> L-Aspartate 4-semialdehyde. L-Aspartate 4-semialdehyde + Orthophosphate + NADP+ <=> 4-Phospho-L-aspartate + NADPH + H+ (R02291, EC 1.2.1.11). Catalysed by aspartate-semialdehyde dehydrogenase: I6I65_08370.
3. L-Aspartate 4-semialdehyde <=> L-Homoserine. L-Homoserine + NAD+ <=> L-Aspartate 4-semialdehyde + NADH + H+ (R01773, EC 1.1.1.3). Catalysed by homoserine dehydrogenase: I6I65_00710. Alternatively: L-Homoserine + NADP+ <=> L-Aspartate 4-semialdehyde + NADPH + H+ (R01775, EC 1.1.1.3). Catalysed by homoserine dehydrogenase: I6I65_00710.
4. L-Homoserine <=> O-Phospho-L-homoserine. ATP + L-Homoserine <=> ADP + O-Phospho-L-homoserine (R01771, EC 2.7.1.39). Catalysed by homoserine kinase: I6I65_00715.
5. O-Phospho-L-homoserine <=> L-Threonine. O-Phospho-L-homoserine + H2O <=> L-Threonine + Orthophosphate (R01466, EC 4.2.3.1). Catalysed by threonine synthase: I6I65_04130.

[Reaction sequence 7 (genes listed for only part of it)]
1. Geranylgeranyl diphosphate <=> Prephytoene diphosphate. 2 Geranylgeranyl diphosphate <=> Diphosphate + Prephytoene diphosphate (R02065, EC 2.5.1.32). Catalysed by 15-cis-phytoene synthase: I6I65_03890.
2. Prephytoene diphosphate <=> 15-cis-Phytoene. Prephytoene diphosphate <=> Diphosphate + 15-cis-Phytoene (R04218, EC 2.5.1.32). Catalysed by 15-cis-phytoene synthase: I6I65_03890.
3. 15-cis-Phytoene <=> 15,9'-dicis-Phytofluene. Reaction R09653. No gene is listed for this step.
4. 15,9'-dicis-Phytofluene <=> 9,15,9'-tricis-zeta-Carotene. Reaction R09654. No gene is listed for this step.
5. 9,15,9'-tricis-zeta-Carotene <=> 9,9'-dicis-zeta-Carotene. Reaction R09655. No gene is listed for this step.
6. 9,9'-dicis-zeta-Carotene <=> 7,9,9'-tricis-Neurosporene. Reaction R09656. No gene is listed for this step.
7. 7,9,9'-tricis-Neurosporene <=> 7,9,7',9'-tetracis-Lycopene. Reaction R09658. No gene is listed for this step.
8. 7,9,7',9'-tetracis-Lycopene <=> Lycopene. Reaction R07512. No gene is listed for this step.
9. From the product of step 2: 15-cis-Phytoene <=> all-trans-Phytofluene. 15-cis-Phytoene + Acceptor <=> all-trans-Phytofluene + Reduced acceptor (R09692, EC 1.3.99.28, 1.3.99.29, 1.3.99.31). Catalysed by phytoene desaturase: crtI (I6I65_03880).
10. all-trans-Phytofluene <=> all-trans-zeta-Carotene. all-trans-Phytofluene + Acceptor <=> all-trans-zeta-Carotene + Reduced acceptor (R04787, EC 1.3.99.28, 1.3.99.29, 1.3.99.31). Catalysed by phytoene desaturase: crtI.
11. all-trans-zeta-Carotene <=> all-trans-Neurosporene. all-trans-zeta-Carotene + Reduced acceptor + Oxygen <=> all-trans-Neurosporene + 2 H2O + Acceptor (R04798, EC 1.3.99.26, 1.3.99.28, 1.3.99.31). Catalysed by phytoene desaturase: crtI.
12. all-trans-Neurosporene <=> Lycopene. all-trans-Neurosporene + Reduced acceptor + Oxygen <=> Lycopene + Acceptor + 2 H2O (R04800, EC 1.3.99.26, 1.3.99.31). Catalysed by phytoene desaturase: crtI.

[Reaction sequence 8]
1. L-Valine <=> 3-Methyl-2-oxobutanoic acid. Reaction R01214 (I6I65_04020), as in step 5 of reaction sequence 1.
2. 3-Methyl-2-oxobutanoic acid <=> 2-Dehydropantoate. 5,10-Methylenetetrahydrofolate + 3-Methyl-2-oxobutanoic acid + H2O <=> Tetrahydrofolate + 2-Dehydropantoate (R01226, EC 2.1.2.11). Catalysed by 3-methyl-2-oxobutanoate hydroxymethyltransferase: panB (I6I65_04160).
3. 2-Dehydropantoate <=> (R)-Pantoate. (R)-Pantoate + NADP+ <=> 2-Dehydropantoate + NADPH + H+ (R02472, EC 1.1.1.169). Catalysed by 2-dehydropantoate 2-reductase: I6I65_04100.
4. New starting compound: L-Aspartate <=> beta-Alanine. L-Aspartate <=> beta-Alanine + CO2 (R00489, EC 4.1.1.11). Catalysed by aspartate 1-decarboxylase: I6I65_06215.
5. (R)-Pantoate + beta-Alanine <=> Pantothenate. ATP + (R)-Pantoate + beta-Alanine <=> AMP + Diphosphate + Pantothenate (R02473, EC 6.3.2.1). Catalysed by pantoate--beta-alanine ligase: I6I65_06220.

[Reaction sequence 9]
1. 3-Methyl-2-oxobutanoic acid + Acetyl-CoA <=> alpha-Isopropylmalate. alpha-Isopropylmalate + CoA <=> Acetyl-CoA + 3-Methyl-2-oxobutanoic acid + H2O (R01213, EC 2.3.3.13). Catalysed by 2-isopropylmalate synthase: leuA (I6I65_08340).
2. alpha-Isopropylmalate <=> (2R,3S)-3-Isopropylmalate. alpha-Isopropylmalate <=> 2-Isopropylmaleate + H2O (R03968, EC 4.2.1.33). Catalysed by 3-isopropylmalate/(R)-2-methylmalate dehydratase large subunit: leuC (I6I65_01195); 3-isopropylmalate/(R)-2-methylmalate dehydratase small subunit: leuD (I6I65_01200). Then: (2R,3S)-3-Isopropylmalate <=> 2-Isopropylmaleate + H2O (R04001, EC 4.2.1.33). Catalysed by 3-isopropylmalate/(R)-2-methylmalate dehydratase large subunit: leuC; 3-isopropylmalate/(R)-2-methylmalate dehydratase small subunit: leuD.
3. (2R,3S)-3-Isopropylmalate => 4-Methyl-2-oxopentanoate. (2R,3S)-3-Isopropylmalate + NAD+ <=> (2S)-2-Isopropyl-3-oxosuccinate + NADH + H+ (R04426, EC 1.1.1.85). Catalysed by 3-isopropylmalate dehydrogenase: I6I65_01050. Then: 4-Methyl-2-oxopentanoate + CO2 <=> (2S)-2-Isopropyl-3-oxosuccinate (R01652). Non-enzymatic.

[Reaction sequence 10]
1. D-Glucose 1-phosphate <=> dTDP-glucose. dTTP + D-Glucose 1-phosphate <=> Diphosphate + dTDP-glucose (R02328, EC 2.7.7.24). Catalysed by glucose-1-phosphate thymidylyltransferase: rfbA (I6I65_09005).
2. dTDP-glucose <=> dTDP-4-oxo-6-deoxy-D-glucose. dTDP-glucose <=> dTDP-4-oxo-6-deoxy-D-glucose + H2O (R06513, EC 4.2.1.46). Catalysed by dTDP-glucose 4,6-dehydratase: rfbB (I6I65_08995).
3. dTDP-4-oxo-6-deoxy-D-glucose <=> dTDP-4-dehydro-beta-L-rhamnose (R06514, EC 5.1.3.13). Catalysed by dTDP-4-dehydrorhamnose 3,5-epimerase: I6I65_09000.
4. dTDP-4-dehydro-beta-L-rhamnose <=> dTDP-L-rhamnose. dTDP-L-rhamnose + NADP+ <=> dTDP-4-dehydro-beta-L-rhamnose + NADPH + H+ (R02777, EC 1.1.1.133). Catalysed by dTDP-4-dehydrorhamnose reductase: rfbD (I6I65_10030).

[Reaction sequence 11]
1. Dimethylallyl diphosphate + Isopentenyl diphosphate <=> Geranyl diphosphate. Dimethylallyl diphosphate + Isopentenyl diphosphate <=> Diphosphate + Geranyl diphosphate (R01658, EC 2.5.1.1). Catalysed by geranylgeranyl diphosphate synthase, type I: I6I65_03875.
2. Geranyl diphosphate + Isopentenyl diphosphate <=> trans,trans-Farnesyl diphosphate. Geranyl diphosphate + Isopentenyl diphosphate <=> Diphosphate + trans,trans-Farnesyl diphosphate (R02003, EC 2.5.1.10). Catalysed by geranylgeranyl diphosphate synthase, type I: I6I65_03875.
3. trans,trans-Farnesyl diphosphate + Isopentenyl diphosphate <=> Geranylgeranyl diphosphate. trans,trans-Farnesyl diphosphate + Isopentenyl diphosphate <=> Diphosphate + Geranylgeranyl diphosphate (R02061, EC 2.5.1.29). Catalysed by geranylgeranyl diphosphate synthase, type I: I6I65_03875.

[Reaction sequence 12]
1. L-Serine <=> O-Acetyl-L-serine. L-Serine + Acetyl-CoA <=> O-Acetyl-L-serine + CoA (R00586, EC 2.3.1.30). Catalysed by serine O-acetyltransferase: cysE (I6I65_05620).
2. O-Acetyl-L-serine + Hydrogen sulfide <=> L-Cysteine. O-Acetyl-L-serine + Hydrogen sulfide <=> L-Cysteine + Acetate (R00897, EC 2.5.1.47). Catalysed by cysteine synthase: cysK (I6I65_05615).

[Reaction sequence 13 (genes listed for only part of it)]
1. L-Glutamate <=> L-Glutamyl-tRNA(Glu). tRNA(Glu) + L-Glutamate + ATP <=> L-Glutamyl-tRNA(Glu) + Diphosphate + AMP (R05578, EC 6.1.1.17). Catalysed by glutamyl-tRNA synthetase: I6I65_01090, gluQRS (I6I65_08195).
2. L-Glutamyl-tRNA(Glu) <=> (S)-4-Amino-5-oxopentanoate. Reaction R04109 (I6I65_08930), as in step 1 of reaction sequence 3.
3. (S)-4-Amino-5-oxopentanoate <=> 5-Aminolevulinate. Reaction R02272 (hemL), as in step 2 of reaction sequence 3.
4. 5-Aminolevulinate <=> Porphobilinogen. Reaction R00036 (hemB), as in step 3 of reaction sequence 3.
5. Porphobilinogen <=> Hydroxymethylbilane. Reaction R00084 (hemC), as in step 4 of reaction sequence 3.
6. Hydroxymethylbilane <=> Uroporphyrinogen III. Reaction R03165 (I6I65_08940), as in step 5 of reaction sequence 3.
7. Uroporphyrinogen III <=> Coproporphyrinogen III. Uroporphyrinogen III <=> Coproporphyrinogen III + 4 CO2 (R03197, EC 4.1.1.37). Catalysed by uroporphyrinogen decarboxylase: hemE (I6I65_01965).
8. Coproporphyrinogen III <=> Protoporphyrinogen IX. Reaction R03220 or R06895. No gene is listed for this step.
9. Protoporphyrinogen IX <=> Protoporphyrin. Protoporphyrinogen IX + 3 Oxygen <=> Protoporphyrin + 3 Hydrogen peroxide (R03222, EC 1.3.3.4). Catalysed by protoporphyrinogen/coproporphyrinogen III oxidase: hemG (I6I65_01970).
10. Protoporphyrin <=> Heme. Protoporphyrin + Fe2+ <=> Heme + 2 H+ (R00310, EC 4.98.1.1). Catalysed by protoporphyrin/coproporphyrin ferrochelatase: I6I65_02560.

[Reaction sequence 14 (genes listed for only part of it)]
1. GTP <=> 2,5-Diamino-6-(5-phospho-D-ribosylamino)pyrimidin-4(3H)-one. GTP + 4 H2O <=> Formate + 2,5-Diamino-6-(5-phospho-D-ribosylamino)pyrimidin-4(3H)-one + 2 Orthophosphate (R00425, EC 3.5.4.25). Catalysed by 3,4-dihydroxy 2-butanone 4-phosphate synthase / GTP cyclohydrolase II: I6I65_02330.
2. 2,5-Diamino-6-(5-phospho-D-ribosylamino)pyrimidin-4(3H)-one <=> 5-Amino-6-(5'-phosphoribosylamino)uracil. 2,5-Diamino-6-(5-phospho-D-ribosylamino)pyrimidin-4(3H)-one + H2O <=> 5-Amino-6-(5'-phosphoribosylamino)uracil + Ammonia (R03459, EC 3.5.4.26). Catalysed by diaminohydroxyphosphoribosylaminopyrimidine deaminase / 5-amino-6-(5-phosphoribosylamino)uracil reductase: ribD (I6I65_02320).
3. 5-Amino-6-(5'-phosphoribosylamino)uracil <=> 5-Amino-6-(5'-phospho-D-ribitylamino)uracil. 5-Amino-6-(5'-phospho-D-ribitylamino)uracil + NADP+ <=> 5-Amino-6-(5'-phosphoribosylamino)uracil + NADPH + H+ (R03458, EC 1.1.1.193). Catalysed by diaminohydroxyphosphoribosylaminopyrimidine deaminase / 5-amino-6-(5-phosphoribosylamino)uracil reductase: ribD.
4. 5-Amino-6-(5'-phospho-D-ribitylamino)uracil <=> 5-Amino-6-(1-D-ribitylamino)uracil. Reaction R07280. No gene is listed for this step.
5. New starting compound: D-Ribulose 5-phosphate <=> L-3,4-Dihydroxybutan-2-one 4-phosphate. D-Ribulose 5-phosphate <=> L-3,4-Dihydroxybutan-2-one 4-phosphate + Formate (R07281, EC 4.1.99.12). Catalysed by 3,4-dihydroxy 2-butanone 4-phosphate synthase / GTP cyclohydrolase II: I6I65_02330.
6. 5-Amino-6-(1-D-ribitylamino)uracil + L-3,4-Dihydroxybutan-2-one 4-phosphate <=> 6,7-Dimethyl-8-(D-ribityl)lumazine. 5-Amino-6-(1-D-ribitylamino)uracil + L-3,4-Dihydroxybutan-2-one 4-phosphate <=> 6,7-Dimethyl-8-(D-ribityl)lumazine + 2 H2O + Orthophosphate (R04457, EC 2.5.1.78). Catalysed by 6,7-dimethyl-8-ribityllumazine synthase: I6I65_02335.
7. 6,7-Dimethyl-8-(D-ribityl)lumazine <=> Riboflavin. 2 6,7-Dimethyl-8-(D-ribityl)lumazine <=> Riboflavin + 5-Amino-6-(1-D-ribitylamino)uracil (R00066, EC 2.5.1.9). Catalysed by riboflavin synthase: I6I65_02325.
8. Riboflavin <=> FMN. ATP + Riboflavin <=> ADP + FMN (R00549, EC 2.7.1.26). Catalysed by riboflavin kinase / FMN adenylyltransferase: I6I65_01590.
9. FMN <=> FAD. ATP + FMN <=> Diphosphate + FAD (R00161, EC 2.7.7.2). Catalysed by riboflavin kinase / FMN adenylyltransferase: I6I65_01590.

[Reaction sequence 15 (genes listed for only part of it)]
1. Chorismate <=> Isochorismate (R01717, EC 5.4.4.2). Catalysed by isochorismate synthase: I6I65_01075.
2. Isochorismate <=> 2-Succinyl-5-enolpyruvyl-6-hydroxy-3-cyclohexene-1-carboxylate. Isochorismate + 2-Oxoglutarate <=> 2-Succinyl-5-enolpyruvyl-6-hydroxy-3-cyclohexene-1-carboxylate + CO2 (R08165, EC 2.2.1.9). Catalysed by 2-succinyl-5-enolpyruvyl-6-hydroxy-3-cyclohexene-1-carboxylate synthase: I6I65_09095.
3. 2-Succinyl-5-enolpyruvyl-6-hydroxy-3-cyclohexene-1-carboxylate <=> (1R,6R)-6-Hydroxy-2-succinylcyclohexa-2,4-diene-1-carboxylate. Reaction R08166. No gene is listed for this step.
4. (1R,6R)-6-Hydroxy-2-succinylcyclohexa-2,4-diene-1-carboxylate <=> 2-Succinylbenzoate. 2-Succinylbenzoate + H2O <=> (1R,6R)-6-Hydroxy-2-succinylcyclohexa-2,4-diene-1-carboxylate (R04031, EC 4.2.1.113). Catalysed by o-succinylbenzoate synthase: I6I65_09090.
5. 2-Succinylbenzoate <=> 2-Succinylbenzoyl-CoA. ATP + 2-Succinylbenzoate + CoA <=> AMP + Diphosphate + 2-Succinylbenzoyl-CoA (R04030, EC 6.2.1.26). Catalysed by o-succinylbenzoate---CoA ligase: I6I65_09030.
6. 2-Succinylbenzoyl-CoA <=> 1,4-Dihydroxy-2-naphthoyl-CoA. 2-Succinylbenzoyl-CoA <=> 1,4-Dihydroxy-2-naphthoyl-CoA + H2O (R07263, EC 4.1.3.36). Catalysed by naphthoate synthase: I6I65_09085.
7. 1,4-Dihydroxy-2-naphthoyl-CoA <=> 1,4-Dihydroxy-2-naphthoate. 1,4-Dihydroxy-2-naphthoyl-CoA + H2O <=> 1,4-Dihydroxy-2-naphthoate + CoA (R07262, EC 3.1.2.28). Catalysed by 1,4-dihydroxy-2-naphthoyl-CoA hydrolase: I6I65_02890.
8. 1,4-Dihydroxy-2-naphthoate + all-trans-Polyprenyl diphosphate <=> Demethylmenaquinol. all-trans-Polyprenyl diphosphate + 1,4-Dihydroxy-2-naphthoate <=> Demethylmenaquinol + Diphosphate + CO2 (R10757, EC 2.5.1.74). Catalysed by 1,4-dihydroxy-2-naphthoate polyprenyltransferase: I6I65_09025.
9. Demethylmenaquinol <=> Menaquinol. Demethylmenaquinol + S-Adenosyl-L-methionine <=> Menaquinol + S-Adenosyl-L-homocysteine (R09736, EC 2.1.1.163). Catalysed by demethylmenaquinone methyltransferase / 2-methoxy-6-polyprenyl-1,4-benzoquinol methylase: I6I65_09110.

[Reaction sequence 16 (genes listed for only part of it)]
1. L-Aspartate <=> 4-Phospho-L-aspartate. Reaction R00480 (I6I65_08365), as in step 1 of reaction sequence 6.
2. 4-Phospho-L-aspartate <=> L-Aspartate 4-semialdehyde. Reaction R02291 (I6I65_08370), as in step 2 of reaction sequence 6.
3. L-Aspartate 4-semialdehyde <=> (2S,4S)-4-Hydroxy-2,3,4,5-tetrahydrodipicolinate. L-Aspartate 4-semialdehyde + Pyruvate <=> (2S,4S)-4-Hydroxy-2,3,4,5-tetrahydrodipicolinate + H2O (R10147, EC 4.3.3.7). Catalysed by 4-hydroxy-tetrahydrodipicolinate synthase: dapA (I6I65_01640).
4. (2S,4S)-4-Hydroxy-2,3,4,5-tetrahydrodipicolinate <=> 2,3,4,5-Tetrahydrodipicolinate. 2,3,4,5-Tetrahydrodipicolinate + NAD+ + H2O <=> (2S,4S)-4-Hydroxy-2,3,4,5-tetrahydrodipicolinate + NADH + H+ (R04198, EC 1.17.1.8). Catalysed by 4-hydroxy-tetrahydrodipicolinate reductase: I6I65_01630. Alternatively: 2,3,4,5-Tetrahydrodipicolinate + NADP+ + H2O <=> (2S,4S)-4-Hydroxy-2,3,4,5-tetrahydrodipicolinate + NADPH + H+ (R04199, EC 1.17.1.8). Catalysed by 4-hydroxy-tetrahydrodipicolinate reductase: I6I65_01630.
5. 2,3,4,5-Tetrahydrodipicolinate <=> LL-2,6-Diaminoheptanedioate. Reaction R07613. No gene is listed for this step.
6. LL-2,6-Diaminoheptanedioate <=> meso-2,6-Diaminoheptanedioate (R02735, EC 5.1.1.7). Catalysed by diaminopimelate epimerase: I6I65_01740.
7. meso-2,6-Diaminoheptanedioate <=> L-Lysine. meso-2,6-Diaminoheptanedioate <=> L-Lysine + CO2 (R00451, EC 4.1.1.20). Catalysed by diaminopimelate decarboxylase: lysA (I6I65_00705).

[Reaction sequence 17 (genes listed for only part of it)]
1. Phosphoenolpyruvate + D-Erythrose 4-phosphate <=> 2-Dehydro-3-deoxy-D-arabino-heptonate 7-phosphate. Phosphoenolpyruvate + D-Erythrose 4-phosphate + H2O <=> 2-Dehydro-3-deoxy-D-arabino-heptonate 7-phosphate + Orthophosphate (R01826, EC 2.5.1.54). Catalysed by 3-deoxy-7-phosphoheptulonate synthase: I6I65_03905, I6I65_04805.
2. 2-Dehydro-3-deoxy-D-arabino-heptonate 7-phosphate <=> 3-Dehydroquinate. 2-Dehydro-3-deoxy-D-arabino-heptonate 7-phosphate <=> 3-Dehydroquinate + Orthophosphate (R03083, EC 4.2.3.4). Catalysed by 3-dehydroquinate synthase: I6I65_02215.
3. 3-Dehydroquinate <=> 3-Dehydroshikimate. 3-Dehydroquinate <=> 3-Dehydroshikimate + H2O (R03084, EC 4.2.1.10). Catalysed by 3-dehydroquinate dehydratase II: aroQ (I6I65_02220).
4. 3-Dehydroshikimate <=> Shikimate. Reaction R02413. No gene is listed for this step.
5. Shikimate <=> Shikimate 3-phosphate. ATP + Shikimate <=> ADP + Shikimate 3-phosphate (R02412, EC 2.7.1.71). Catalysed by shikimate kinase: I6I65_02210.
6. Shikimate 3-phosphate <=> 5-O-(1-Carboxyvinyl)-3-phosphoshikimate. Phosphoenolpyruvate + Shikimate 3-phosphate <=> Orthophosphate + 5-O-(1-Carboxyvinyl)-3-phosphoshikimate (R03460, EC 2.5.1.19). Catalysed by 3-phosphoshikimate 1-carboxyvinyltransferase: aroA (I6I65_10160).
7. 5-O-(1-Carboxyvinyl)-3-phosphoshikimate <=> Chorismate. 5-O-(1-Carboxyvinyl)-3-phosphoshikimate <=> Chorismate + Orthophosphate (R01714, EC 4.2.3.5). Catalysed by chorismate synthase: aroC (I6I65_02205).

[Reaction sequence 18]
1. Chorismate <=> Anthranilate. Chorismate + Ammonia <=> Anthranilate + Pyruvate + H2O (R00985, EC 4.1.3.27). Catalysed by anthranilate synthase component I: I6I65_03495. Alternatively: Chorismate + L-Glutamine <=> Anthranilate + Pyruvate + L-Glutamate (R00986, EC 4.1.3.27). Catalysed by anthranilate synthase component I: I6I65_03495.
2. Anthranilate <=> N-(5-Phospho-D-ribosyl)anthranilate. N-(5-Phospho-D-ribosyl)anthranilate + Diphosphate <=> Anthranilate + 5-Phospho-alpha-D-ribose 1-diphosphate (R01073, EC 2.4.2.18). Catalysed by anthranilate phosphoribosyltransferase: trpD (I6I65_03945).
3. N-(5-Phospho-D-ribosyl)anthranilate <=> 1-(2-Carboxyphenylamino)-1-deoxy-D-ribulose 5-phosphate (R03509, EC 5.3.1.24). Catalysed by phosphoribosyl isomerase A: priA.
4. 1-(2-Carboxyphenylamino)-1-deoxy-D-ribulose 5-phosphate <=> Indoleglycerol phosphate. 1-(2-Carboxyphenylamino)-1-deoxy-D-ribulose 5-phosphate <=> Indoleglycerol phosphate + CO2 + H2O (R03508, EC 4.1.1.48). Catalysed by indole-3-glycerol phosphate synthase: trpC (I6I65_03485).
5. Indoleglycerol phosphate <=> L-Tryptophan. L-Serine + Indoleglycerol phosphate <=> L-Tryptophan + D-Glyceraldehyde 3-phosphate + H2O (R02722, EC 4.2.1.20). Catalysed by tryptophan synthase alpha chain: I6I65_03475; tryptophan synthase beta chain: trpB (I6I65_03480), trpB (I6I65_05905).

[Reaction sequence 19 (genes listed for only part of it)]
1. D-Glucose 1-phosphate <=> ADP-glucose. ATP + D-Glucose 1-phosphate <=> Diphosphate + ADP-glucose (R00948, EC 2.7.7.27). Catalysed by glucose-1-phosphate adenylyltransferase: glgC (I6I65_00505).
2. ADP-glucose <=> Amylose. Reaction R02421. No gene is listed for this step.
3. Amylose <=> Starch (R02110, EC 2.4.1.18). Catalysed by 1,4-alpha-glucan branching enzyme: glgB (I6I65_00850).
4. Starch <=> Maltodextrin. Starch + n H2O <=> (n+1) Maltodextrin (R11261, EC 3.2.1.68). Catalysed by isoamylase: glgX (I6I65_03635).
5. Maltodextrin <=> 1-alpha-D-[(1->4)-alpha-D-Glucosyl](n-1)-alpha-D-glucopyranoside (R01824, EC 5.4.99.15). Catalysed by (1->4)-alpha-D-glucan 1-alpha-D-glucosylmutase: treY (I6I65_03650).
6. 1-alpha-D-[(1->4)-alpha-D-Glucosyl](n-1)-alpha-D-glucopyranoside <=> alpha,alpha-Trehalose. 1-alpha-D-[(1->4)-alpha-D-Glucosyl](n-1)-alpha-D-glucopyranoside + H2O <=> alpha,alpha-Trehalose + Maltodextrin (R11256, EC 3.2.1.141). Catalysed by maltooligosyltrehalose trehalohydrolase: treZ (I6I65_03680).

[Reaction sequence 20 (genes listed for only part of it)]
1. Ammonia <=> L-Glutamine. ATP + L-Glutamate + Ammonia <=> ADP + Orthophosphate + L-Glutamine (R00253, EC 6.3.1.2). Catalysed by glutamine synthetase: glnA (I6I65_04065), glnA (I6I65_04075), I6I65_04155.
2. L-Glutamine <=> Carbamoyl phosphate. 2 ATP + L-Glutamine + HCO3- + H2O <=> 2 ADP + Orthophosphate + L-Glutamate + Carbamoyl phosphate (R00575, EC 6.3.5.5). Catalysed by carbamoyl-phosphate synthase large subunit: carB (I6I65_02260); carbamoyl-phosphate synthase small subunit: carA (I6I65_02255).
3. Carbamoyl phosphate <=> L-Citrulline. Carbamoyl phosphate + L-Ornithine <=> Orthophosphate + L-Citrulline (R01398, EC 2.1.3.3). Catalysed by ornithine carbamoyltransferase: argF (I6I65_03200).
4. L-Citrulline <=> N-(L-Arginino)succinate. ATP + L-Citrulline + L-Aspartate <=> AMP + Diphosphate + N-(L-Arginino)succinate (R01954, EC 6.3.4.5). Catalysed by argininosuccinate synthase: I6I65_03190.
5. N-(L-Arginino)succinate <=> L-Arginine. N-(L-Arginino)succinate <=> Fumarate + L-Arginine (R01086, EC 4.3.2.1). Catalysed by argininosuccinate lyase: argH (I6I65_03185).
6. L-Arginine <=> CO2 + Ammonia. Reaction R13308. No gene is listed for this step.

[Reaction sequence 21]
1. Chorismate <=> Prephenate (R01715, EC 5.4.99.5). Catalysed by chorismate mutase: I6I65_09870.
2. Prephenate <=> Phenylpyruvate. Prephenate <=> Phenylpyruvate + H2O + CO2 (R01373, EC 4.2.1.51). Catalysed by prephenate dehydratase: pheA (I6I65_07165).
3. Phenylpyruvate <=> L-Phenylalanine. L-Phenylalanine + 2-Oxoglutarate <=> Phenylpyruvate + L-Glutamate (R00694, EC 2.6.1.9). Catalysed by histidinol-phosphate aminotransferase: I6I65_03550, I6I65_04200, I6I65_08095.

[Reaction sequence 22 (genes listed for only part of it)]
1. Lycopene <=> gamma-Carotene (R05341, EC 5.5.1.19). Catalysed by lycopene beta-cyclase: I6I65_02495.
2. gamma-Carotene <=> beta-Carotene (R03824, EC 5.5.1.19). Catalysed by lycopene beta-cyclase: I6I65_02495.
3. beta-Carotene <=> beta-Cryptoxanthin. Reaction R07558. No gene is listed for this step.
4. beta-Cryptoxanthin <=> Zeaxanthin. Reaction R07559. No gene is listed for this step.

[Further reactions]
* 2-Phosphoglycolate <=> Glycolate. 2-Phosphoglycolate + H2O <=> Glycolate + Orthophosphate (R01334, EC 3.1.3.18). Catalysed by phosphoglycolate phosphatase: I6I65_04205.
* Hydrogen peroxide <=> Oxygen. 2 Hydrogen peroxide <=> Oxygen + 2 H2O (R00009, EC 1.11.1.6). Catalysed by catalase: I6I65_08450.
* Glycine <=> L-Serine. 5,10-Methylenetetrahydrofolate + Glycine + H2O <=> Tetrahydrofolate + L-Serine (R00945, EC 2.1.2.1). Catalysed by glycine hydroxymethyltransferase: I6I65_04790.
* Glycine <=> Ammonia. Glycine + Tetrahydrofolate + NAD+ <=> 5,10-Methylenetetrahydrofolate + Ammonia + CO2 + NADH + H+ (R01221, EC 1.4.1.27). Catalysed by dihydrolipoyl dehydrogenase: lpdA (I6I65_08780); glycine cleavage system T protein (aminomethyltransferase): gcvT (I6I65_05400).
* 2-Methoxy-6-all-trans-polyprenyl-1,4-benzoquinol <=> 5-Methoxy-2-methyl-3-(all-trans-polyprenyl)benzene-1,4-diol. S-Adenosyl-L-methionine + 2-Methoxy-6-all-trans-polyprenyl-1,4-benzoquinol <=> S-Adenosyl-L-homocysteine + 5-Methoxy-2-methyl-3-(all-trans-polyprenyl)benzene-1,4-diol (R09737, EC 2.1.1.201). Catalysed by demethylmenaquinone methyltransferase / 2-methoxy-6-polyprenyl-1,4-benzoquinol methylase: I6I65_09110.
* D-Fructose 6-phosphate <=> D-Mannose 6-phosphate. D-Mannose 6-phosphate <=> D-Fructose 6-phosphate (R00772, EC 5.3.1.8). Catalysed by mannose-6-phosphate isomerase: manA (I6I65_10070).
* D-Mannose 6-phosphate <=> D-Mannose 1-phosphate (R01818, EC 5.4.2.8). Catalysed by phosphomannomutase: I6I65_07950, I6I65_10060.
* D-Mannose 1-phosphate <=> GDP-mannose. GTP + D-Mannose 1-phosphate <=> Diphosphate + GDP-mannose (R00885, EC 2.7.7.13). Catalysed by mannose-1-phosphate guanylyltransferase: I6I65_10040.
* Anthraniloyl-CoA <=> 2-Methylquinolin-4-ol. Anthraniloyl-CoA + 2 Malonyl-CoA <=> 2-Methylquinolin-4-ol + 3 CO2 + 3 CoA (R12049, EC 2.3.1.-). Catalysed by acyl carrier protein: I6I65_04250.
* Indoleglycerol phosphate <=> Indole. Indoleglycerol phosphate <=> Indole + D-Glyceraldehyde 3-phosphate (R02340, EC 4.2.1.20). Catalysed by tryptophan synthase alpha chain: I6I65_03475; tryptophan synthase beta chain: trpB.
* L-Methionine <=> S-Adenosyl-L-methionine. Orthophosphate + Diphosphate + S-Adenosyl-L-methionine <=> ATP + L-Methionine + H2O (R00177, EC 2.5.1.6). Catalysed by S-adenosylmethionine synthetase: I6I65_02290.
* delta-Carotene <=> alpha-Carotene (R06962, EC 5.5.1.19). Catalysed by lycopene beta-cyclase: I6I65_02495.
* Fe-coproporphyrin III <=> Heme. Fe-coproporphyrin III + 2 S-Adenosyl-L-methionine <=> Heme + 2 CO2 + 2 5'-Deoxyadenosine + 2 L-Methionine (R12002, EC 1.3.98.6). Catalysed by AdoMet-dependent heme synthase: I6I65_10810.
* Fe-coproporphyrin III <=> Heme. Fe-coproporphyrin III + 2 Hydrogen peroxide <=> Heme + 2 CO2 + 4 H2O (R11522, EC 1.3.98.5). Catalysed by hydrogen peroxide-dependent heme synthase: I6I65_01975.

Name of this pathway: Biosynthesis of secondary metabolites - Corynebacterium amycolatum
KEGG pathway camc01110
Class: Pathway map
